Pathway: Lipopolysaccharide biosynthesis - Acidovorax carolinensis P4
KEGG pathway acip00540
Organism: Acidovorax carolinensis P4 (Prokaryotes > Bacteria > Betaproteobacteria > Acidovorax)
Genes are placed on KEGG's reference pathway by orthology. The organism may not use every step.
Class: Metabolism > Glycan biosynthesis and metabolism

Lipopolysaccharide (LPS) is the major component of the outer membrane of Gram-negative bacteria consisting of three domains: a hydrophobic anchor called lipid A, a non-repeating core oligosaccharide (OS) and a repetitive glycan polymer called O-antigen or O-polysaccharide (O-PS). The enzymes for the biosynthesis of lipid A are well conserved among Gram-negative bacterial species. The core OS connecting lipid A with O-antigen is divided into inner and outer parts. Five core types, K-12 and R1-R4, are identified in Escherichia coli, with the common inner part composed of Kdo (ketodeoxyoctulosonic acid) and Hep (heptose) residues and the outer part made of various sugar residues. O-antigen is the most variable part used for serotyping of pathogenic Escherichia coli, where about 170 types are known. All three domains are involved in toxicity, pathogenicity, antimicrobial resistance and other activities.

KDO2-lipid A biosynthesis, Raetz pathway, LpxL-LpxM type (module M00060, partly present):
Step 1: UDP-N-acetyl-alpha-D-glucosamine => UDP-3-O-(3-hydroxytetradecanoyl)-N-acetylglucosamine. (3R)-3-Hydroxytetradecanoyl-[acyl-carrier protein] + UDP-N-acetyl-alpha-D-glucosamine <=> Acyl-carrier protein + UDP-3-O-(3-hydroxytetradecanoyl)-N-acetylglucosamine (R04567, EC 2.3.1.129). Catalysed by UDP-N-acetylglucosamine acyltransferase: CBP36_12960.
Step 2: UDP-3-O-(3-hydroxytetradecanoyl)-N-acetylglucosamine => UDP-3-O-(3-hydroxytetradecanoyl)-D-glucosamine. UDP-3-O-(3-hydroxytetradecanoyl)-N-acetylglucosamine + H2O <=> UDP-3-O-(3-hydroxytetradecanoyl)-D-glucosamine + Acetate (R04587, EC 3.5.1.108). Catalysed by UDP-3-O-[3-hydroxymyristoyl] N-acetylglucosamine deacetylase: CBP36_03485.
Step 3: UDP-3-O-(3-hydroxytetradecanoyl)-D-glucosamine => UDP-2,3-bis(3-hydroxytetradecanoyl)glucosamine. UDP-3-O-(3-hydroxytetradecanoyl)-D-glucosamine + (3R)-3-Hydroxytetradecanoyl-[acyl-carrier protein] <=> UDP-2,3-bis(3-hydroxytetradecanoyl)glucosamine + Acyl-carrier protein (R04550, EC 2.3.1.191). Catalysed by UDP-3-O-[3-hydroxymyristoyl] glucosamine N-acyltransferase: CBP36_12970.
Step 4: UDP-2,3-bis(3-hydroxytetradecanoyl)glucosamine => Lipid X. UDP-2,3-bis(3-hydroxytetradecanoyl)glucosamine + H2O <=> UMP + Lipid X (R04549, EC 3.6.1.54). Catalysed by UDP-2,3-diacylglucosamine hydrolase: CBP36_07035.
Step 5: UDP-2,3-bis(3-hydroxytetradecanoyl)glucosamine + Lipid X => Lipid A disaccharide. UDP-2,3-bis(3-hydroxytetradecanoyl)glucosamine + Lipid X <=> UDP + Lipid A disaccharide (R04606, EC 2.4.1.182). Catalysed by lipid-A-disaccharide synthase: CBP36_12955.
Step 6: Lipid A disaccharide => 2,3,2'3'-Tetrakis(3-hydroxytetradecanoyl)-D-glucosaminyl-1,6-beta-D-glucosamine 1,4'-bisphosphate. ATP + Lipid A disaccharide <=> ADP + 2,3,2'3'-Tetrakis(3-hydroxytetradecanoyl)-D-glucosaminyl-1,6-beta-D-glucosamine 1,4'-bisphosphate (R04657, EC 2.7.1.130). Catalysed by tetraacyldisaccharide 4'-kinase: CBP36_09095.
Step 7: 2,3,2'3'-Tetrakis(3-hydroxytetradecanoyl)-D-glucosaminyl-1,6-beta-D-glucosamine 1,4'-bisphosphate => 3-Deoxy-D-manno-octulosonyl-lipid IV(A). 2,3,2'3'-Tetrakis(3-hydroxytetradecanoyl)-D-glucosaminyl-1,6-beta-D-glucosamine 1,4'-bisphosphate + CMP-3-deoxy-D-manno-octulosonate <=> 3-Deoxy-D-manno-octulosonyl-lipid IV(A) + CMP (R04658, EC 2.4.99.12). Catalysed by 3-deoxy-D-manno-octulosonic-acid transferase: CBP36_09700.
Step 8: 3-Deoxy-D-manno-octulosonyl-lipid IV(A) => KDO2-lipid IVA. 3-Deoxy-D-manno-octulosonyl-lipid IV(A) + CMP-3-deoxy-D-manno-octulosonate <=> KDO2-lipid IVA + CMP (R05074, EC 2.4.99.13). Catalysed by 3-deoxy-D-manno-octulosonic-acid transferase: CBP36_09700.
Step 9: KDO2-lipid IVA => Lauroyl-KDO2-lipid IV(A). Dodecanoyl-[acyl-carrier protein] + KDO2-lipid IVA <=> Lauroyl-KDO2-lipid IV(A) + Acyl-carrier protein (R05146, EC 2.3.1.241). Catalysed by Kdo2-lipid IVA lauroyltransferase/acyltransferase: CBP36_15865, CBP36_15870.
Step 10: Lauroyl-KDO2-lipid IV(A) => KDO2-lipid A. Reaction R05075. No gene is listed for this step.

Further reactions:
- 1-Dephospho-KDO2-lipid A => 1-PEtN-KDO2-lipid A. Phosphatidylethanolamine + 1-Dephospho-KDO2-lipid A <=> Diacylglycerol + 1-PEtN-KDO2-lipid A (R12202, EC 2.7.8.43). Catalysed by lipid A ethanolaminephosphotransferase: CBP36_06700.
- Lipid IVB => Deacyl-lipid IVB. Lipid IVB + H2O <=> Deacyl-lipid IVB + (R)-3-Hydroxymyristic acid (R12198, EC 3.1.1.-). Catalysed by lipid A 3-O-deacylase: CBP36_20490.
- 2,3,2'3'-Tetrakis(3-hydroxytetradecanoyl)-D-glucosaminyl-1,6-beta-D-glucosamine 1,4'-bisphosphate => Deacyl-lipid IVA. 2,3,2'3'-Tetrakis(3-hydroxytetradecanoyl)-D-glucosaminyl-1,6-beta-D-glucosamine 1,4'-bisphosphate + H2O <=> Deacyl-lipid IVA + (R)-3-Hydroxymyristic acid (R12199, EC 3.1.1.-). Catalysed by lipid A 3-O-deacylase: CBP36_20490.
- KDO2-lipid A => KDO2-lipid A 1-(2-aminoethyl diphosphate). Phosphatidylethanolamine + KDO2-lipid A <=> Diacylglycerol + KDO2-lipid A 1-(2-aminoethyl diphosphate) (R11555, EC 2.7.8.43). Catalysed by lipid A ethanolaminephosphotransferase: CBP36_06700.
- KDO2-lipid A 1-(2-aminoethyl diphosphate) => KDO2-lipid A 1,4'-bis(2-aminoethyl diphosphate). Phosphatidylethanolamine + KDO2-lipid A 1-(2-aminoethyl diphosphate) <=> Diacylglycerol + KDO2-lipid A 1,4'-bis(2-aminoethyl diphosphate) (R11557, EC 2.7.8.43). Catalysed by lipid A ethanolaminephosphotransferase: CBP36_06700.
- D-Arabinose 5-phosphate => 3-Deoxy-D-manno-octulosonate 8-phosphate. 3-Deoxy-D-manno-octulosonate 8-phosphate + Orthophosphate <=> Phosphoenolpyruvate + D-Arabinose 5-phosphate + H2O (R03254, EC 2.5.1.55). Catalysed by 2-dehydro-3-deoxyphosphooctonate aldolase (KDO 8-P synthase): CBP36_13605.
- 3-Deoxy-D-manno-octulosonate 8-phosphate => 3-Deoxy-D-manno-octulosonate. 3-Deoxy-D-manno-octulosonate 8-phosphate + H2O <=> 3-Deoxy-D-manno-octulosonate + Orthophosphate (R03350, EC 3.1.3.45). Catalysed by 3-deoxy-D-manno-octulosonate 8-phosphate phosphatase (KDO 8-P phosphatase): CBP36_18845.
- 3-Deoxy-D-manno-octulosonate => CMP-3-deoxy-D-manno-octulosonate. CTP + 3-Deoxy-D-manno-octulosonate <=> Diphosphate + CMP-3-deoxy-D-manno-octulosonate (R03351, EC 2.7.7.38). Catalysed by 3-deoxy-manno-octulosonate cytidylyltransferase (CMP-KDO synthetase): CBP36_09085.
- Sedoheptulose 7-phosphate <=> D-glycero-beta-D-manno-Heptose 7-phosphate (R05645, EC 5.3.1.28). Catalysed by D-sedoheptulose 7-phosphate isomerase: CBP36_02110.
- D-glycero-beta-D-manno-Heptose 1,7-bisphosphate => D-glycero-beta-D-manno-Heptose 1-phosphate. D-glycero-beta-D-manno-Heptose 1,7-bisphosphate + H2O <=> D-glycero-beta-D-manno-Heptose 1-phosphate + Orthophosphate (R05647, EC 3.1.3.82). Catalysed by D-glycero-D-manno-heptose 1,7-bisphosphate phosphatase: CBP36_02935.
- Sedoheptulose 7-phosphate <=> D-glycero-alpha-D-manno-Heptose 7-phosphate (R09769, EC 5.3.1.28). Catalysed by D-sedoheptulose 7-phosphate isomerase: CBP36_02110.
- D-glycero-alpha-D-manno-Heptose 1,7-bisphosphate => D-glycero-alpha-D-manno-Heptose 1-phosphate. D-glycero-alpha-D-manno-Heptose 1,7-bisphosphate + H2O <=> D-glycero-alpha-D-manno-Heptose 1-phosphate + Orthophosphate (R09771, EC 3.1.3.83). Catalysed by D-glycero-D-manno-heptose 1,7-bisphosphate phosphatase: CBP36_02935.
- Octadecanoyl-[acyl-carrier protein] + H. pylori KDO2-lipid IVA <=> Stearoyl-KDO2-lipid IVA + Acyl-carrier protein (R12193, EC 2.3.1.-). Catalysed by Kdo2-lipid IVA lauroyltransferase/acyltransferase: CBP36_15865, CBP36_15870.
- D-Arabinose 5-phosphate <=> D-Ribulose 5-phosphate (R01530, EC 5.3.1.13). Catalysed by arabinose-5-phosphate isomerase: CBP36_18850.
- 3-Deoxy-D-manno-octulosonyl-lipid IV(A) + CMP-3-deoxy-D-manno-octulosonate <=> Di[3-deoxy-D-manno-octulosonyl]-lipid IV(A) + CMP (R06285, EC 2.4.99.13). Catalysed by 3-deoxy-D-manno-octulosonic-acid transferase: CBP36_09700.

Other genes on the map:
- CBP36_01075: polymerase [K02847; EC 2.4.99.26]

Compounds on the reference map, across all species:
UDP-N-acetyl-alpha-D-glucosamine; D-Ribulose 5-phosphate; Acyl-carrier protein; D-Arabinose 5-phosphate; 3-Deoxy-D-manno-octulosonate; Octadecanoyl-[acyl-carrier protein]; CMP-3-deoxy-D-manno-octulosonate; 3-Deoxy-D-manno-octulosonate 8-phosphate; UDP-2,3-bis(3-hydroxytetradecanoyl)glucosamine; UDP-3-O-(3-hydroxytetradecanoyl)-N-acetylglucosamine; Lipid X; 2,3,2'3'-Tetrakis(3-hydroxytetradecanoyl)-D-glucosaminyl-1,6-beta-D-glucosamine 1,4'-bisphosphate; Lipid A disaccharide; Dodecanoyl-[acyl-carrier protein]; Sedoheptulose 7-phosphate; Tetradecanoyl-[acp]; UDP-3-O-(3-hydroxytetradecanoyl)-D-glucosamine; 3-Deoxy-D-manno-octulosonyl-lipid IV(A); KDO2-lipid IVA; KDO2-lipid A; Lauroyl-KDO2-lipid IV(A); ADP-D-glycero-beta-D-manno-heptose; ADP-L-glycero-beta-D-manno-heptose; D-glycero-beta-D-manno-Heptose 7-phosphate; D-glycero-beta-D-manno-Heptose 1-phosphate; D-glycero-beta-D-manno-Heptose 1,7-bisphosphate; 4-O-Phospho-alpha-Kdo-(2->6)-lipid IVA; D-glycero-alpha-D-manno-Heptose 7-phosphate; D-glycero-alpha-D-manno-Heptose 1,7-bisphosphate; D-glycero-alpha-D-manno-Heptose 1-phosphate; GDP-D-glycero-alpha-D-manno-heptose; Lipid IIA; alpha-Kdo-(2->4)-alpha-Kdo-(2->6)-[4-P-L-Ara4N]-lipid A; (9Z)-Hexadec-9-enoyl-KDO2-lipid IV(A); KDO2-lipid A 1-diphosphate; PEtN-KDO2-lipid A; KDO2-lipid A 1-(2-aminoethyl diphosphate); KDO2-lipid A 1,4'-bis(2-aminoethyl diphosphate); Lipid IVB; Deacyl-lipid IVB; Deacyl-lipid IVA; H. pylori KDO2-lipid A; Palmitoleoyl-myristoyl-KDO2-lipid A; 3'-O-Deacylated KDO2-lipid A; C16-KDO2-lipid A; 1-Dephospho-KDO2-lipid A; 1-PEtN-KDO2-lipid A; 1-PEtN-KDO-lipid A; 4'-Dephosphorylated 1-PEtN-KDO-lipid A; H. pylori KDO-lipid A; Stearoyl-KDO2-lipid IVA; Lipid IIB; (S)-2-Hydroxymyristate-modified lipid A; H. pylori KDO2-lipid IVA

Related pathways:
- Pentose phosphate pathway; Amino sugar and nucleotide sugar metabolism
